AGORA2 Bacillus cereus FRI 35: Fluorobenzoate degradation
Organism: Bacillus cereus FRI 35
3 reactions and 1 gene.

- 3-Fluorocyclohexadiene-cis,cis-1,2-diol-1-carboxylate + NAD+ => 3-Fluorocatechol + CO2 + NADH in the cytosol. 3-fluorocyclohexadiene-cis,cis-1,2-diol-1-carboxylate:NAD+oxidoreductase (decarboxylating), encoded by WP_001048422.1.
- 4-Fluorocyclohexadiene-cis,cis-1,2-diol-1-carboxylate + NAD+ <=> 4-Fluorocatechol + CO2 + NADH in the cytosol. 4-fluorocyclohexadiene-cis,cis-1,2-diol-1-carboxylate:NAD+oxidoreductase (decarboxylating), encoded by WP_001048422.1.
- 5-Fluorocyclohexadiene-cis,cis-1,2-diol-1-carboxylate + NAD+ <=> 4-Fluorocatechol + CO2 + NADH in the cytosol. 5-Fluorocyclohexadiene-cis,cis-1,2-diol-1-carboxylate:NAD+oxidoreductase (decarboxylating), encoded by WP_001048422.1.